180_genome (pavan-kumar-s/community_modelling): 2-methylcitrate cycle I
Organism: an organism or community that the file does not name
3 reactions.

- ATP + CoA + Propionate -> PPi + H+ + AMP + Propionyl-CoA in the cytosol. Propanoate:CoA ligase (AMP-forming) (EC 6.2.1.17), no gene assigned.
- ATP + Propionate -> PPi + Propionyladenylate in the cytosol. ATP:propanoate adenylyltransferase (EC 6.2.1.17), no gene assigned.
- CoA + Propionyladenylate -> H+ + AMP + Propionyl-CoA in the cytosol. Propionyladenylate:CoA propionyltransferase (EC 6.2.1.17), no gene assigned.